KBase model GCF_000027305.1: Pantothenate and CoA biosynthesis
Organism: Haemophilus influenzae Rd KW20
11 reactions and 6 genes.
The model file names no subsystems; reactions are grouped by the subsystem or pathway that their identifiers have in BiGG, VMH, KEGG or MetaCyc, so a group may be only a fragment of its pathway.

- ATP + PAN <=> ADP + H+ + 4-phosphopantothenate in the cytosol. ATP:pantothenate 4'-phosphotransferase (EC 2.7.1.33), encoded by HI0631. KEGG R03018.
- CTP + L-Cysteine + 4-phosphopantothenate => PPi + CMP + 2 H+ + (R)-4'-Phosphopantothenoyl-L-cysteine in the cytosol. (R)-4'-Phosphopantothenate:L-cysteine ligase (EC 6.3.2.5), encoded by HI0953. KEGG R04231.
- H+ + (R)-4'-Phosphopantothenoyl-L-cysteine => CO2 + Phosphopantetheine in the cytosol. N-[(R)-4'-Phosphopantothenoyl]-L-cysteine carboxy-lyase (EC 4.1.1.36), encoded by HI0953. KEGG R03269.
- ATP + Phosphopantetheine <=> PPi + Dephospho-CoA in the cytosol. ATP:pantetheine-4'-phosphate adenylyltransferase (EC 2.7.7.3), encoded by HI0651. KEGG R03035.
- ATP + Dephospho-CoA => ADP + CoA + H+ in the cytosol. ATP:dephospho-CoA 3'-phosphotransferase (EC 2.7.1.24), encoded by HI0890m. KEGG R00130.
- ATP + L-Cysteine + 4-phosphopantothenate => PPi + AMP + 2 H+ + (R)-4'-Phosphopantothenoyl-L-cysteine in the cytosol. (R)-4'-Phosphopantothenate:L-cysteine ligase (EC 6.3.2.5, 6.3.2.51), encoded by HI0953. KEGG R04230.
- NADP + Pantoate <=> NADPH + H+ + 2-Dehydropantoate in the cytosol. (R)-Pantoate:NADP+ 2-oxidoreductase (EC 1.1.1.169), encoded by HI0682. KEGG R02472.
- NADPH + H+ + ALCTT <=> NADP + 2,3-Dihydroxy-isovalerate in the cytosol. 2,3-Dihydroxy-3-methylbutanoate:NADP+ oxidoreductase (isomerizing) (EC 1.1.1.86), encoded by HI0682. KEGG R03051.
- 2,3-Dihydroxy-isovalerate => H2O + 3-Methyl-2-oxobutanoate in the cytosol. 2,3-Dihydroxy-3-methylbutanoate hydro-lyase (EC 4.2.1.9), encoded by HI0738. KEGG R01209.
- H2O + 3-Methyl-2-oxobutanoate + 5-10-Methylenetetrahydrofolate => Tetrahydrofolate + 2-Dehydropantoate in the cytosol. 5,10-Methylenetetrahydrofolate:3-methyl-2-oxobutanoate hydroxymethyltransferase (EC 2.1.2.11), no gene assigned. KEGG R01226.
- CoA + apo-ACP => Adenosine 3-5-bisphosphate + ACP in the cytosol. CoA:apo-[acyl-carrier-protein] pantetheinephosphotransferase (EC 2.7.8.-, 2.7.8.7), no gene assigned. KEGG R01625.

Genes: HI0953, HI0738, HI0890m, HI0651, HI0631, HI0682